One subsystem of Published model iAbaylyiV4, a genome-scale metabolic model of Acinetobacter baylyi ADP1: 1 reaction and 2 genes.
The model file names no subsystems; reactions are grouped by the subsystem or pathway that their identifiers have in BiGG, VMH, KEGG or MetaCyc, so a group may be only a fragment of its pathway.

1. glutarate--coa ligase
   atp + coenzyme a + glutarate -> amp + glutaryl-coa + pyrophosphate  (cytosol)
   Genes: ACIAD_RS07810 and ACIAD_RS07815

Genes: ACIAD_RS07810, ACIAD_RS07815

Subsystem: Fatty Acid Degradation